iMM904 (cselig/COBRApy_tools): Reactions with no subsystem
Organism: Saccharomyces cerevisiae S288C
1 reaction.

- 1.1348 1 3 beta D Glucan [cytosol] + 0.4588 L Alanine [cytosol] + 0.046 AMP [cytosol] + 0.1607 L Arginine [cytosol] + 0.1017 L Asparagine [cytosol] + 0.2975 L Aspartate [cytosol] + 59.276 ATP [cytosol] + 1e-06 cAMP [cytosol] + 1e-06 Chitin monomer [cytosol] + 0.0447 CMP [cytosol] + 1e-06 Coenzyme A [cytosol] + 0.0066 L Cysteine [cytosol] + 0.0036 dAMP [cytosol] + 0.0024 dCMP [cytosol] + 0.0024 dGMP [cytosol] + 0.0036 dTMP [cytosol] + 0.0007 Ergosterol [cytosol] + 1e-06 Flavin adenine dinucleotide oxidized [cytosol] + 0.1054 L Glutamine [cytosol] + 0.3018 L Glutamate [cytosol] + 0.2904 Glycine [cytosol] + 0.5185 glycogen [cytosol] + 0.046 GMP [cytosol] + 1e-06 Reduced glutathione [cytosol] + 59.276 H2O [cytosol] + 0.0663 L Histidine [cytosol] + 0.1927 L Isoleucine [cytosol] + 0.2964 L Leucine [cytosol] + 0.2862 L Lysine [cytosol] + 0.8079 Mannan [cytosol] + 0.0507 L Methionine [cytosol] + 1e-06 Nicotinamide adenine dinucleotide [cytosol] + 6e-06 Phosphatidate yeast specific [cytosol] + 6e-05 Phosphatidylcholine yeast specific [cytosol] + 4.5e-05 phosphatidylethanolamine yeast specific [cytosol] + 0.1339 L Phenylalanine [cytosol] + 1e-06 Protoheme [mitochondria] + 0.1647 L Proline [cytosol] + 1.7e-05 phosphatidylserine yeast specific [cytosol] + 5.3e-05 phosphatidyl 1D myo inositol yeast specific [cytosol] + 1e-06 Ubiquinone 6 [mitochondria] + 0.00099 Riboflavin [cytosol] + 0.1854 L Serine [cytosol] + 0.02 Sulfate [cytosol] + 1e-06 5 6 7 8 Tetrahydrofolate [cytosol] + 1e-06 Thiamin triphosphate [cytosol] + 0.1914 L Threonine [cytosol] + 0.0234 Trehalose [cytosol] + 6.6e-05 triglyceride yeast specific [cytosol] + 0.0284 L Tryptophan [cytosol] + 0.102 L Tyrosine [cytosol] + 0.0599 UMP [cytosol] + 0.2646 L Valine [cytosol] + 0.0015 zymosterol [cytosol] => 59.276 ADP [cytosol] + 58.7 H [cytosol] + 59.305 Phosphate [cytosol]. biomass_published, no gene assigned.